Streptomycin biosynthesis in Lactobacillus amylovorus GRL1118
Subsystem of Lactobacillus amylovorus GRL1118 (Tjmoutinho/Lactobacillus), a genome-scale metabolic model of Lactobacillus amylovorus GRL1118. It holds 5 reactions and 7 genes.
The model file names no subsystems; reactions are grouped by the subsystem or pathway that their identifiers have in BiGG, VMH, KEGG or MetaCyc, so a group may be only a fragment of its pathway.

reaction | equation | compartment | EC | gene rule | PMID
rxn01675_c: dTTP:alpha-D-glucose-1-phosphate thymidylyltransferase | Glucose-1-phosphate + TTP ⇌ PPi + dTDPglucose | cytosol | 2.7.7.24 | 695562_._4_._peg_._1688 | -
rxn01997_c: dTDPglucose 4,6-hydro-lyase | dTDPglucose → H2O + dTDP-4-oxo-6-deoxy-D-glucose | cytosol | 4.2.1.46 | 695562_._4_._peg_._1689 | -
rxn02000_c: dTDP-4-dehydro-6-deoxy-D-glucose 3,5-epimerase | dTDP-4-oxo-6-deoxy-D-glucose ⇌ dTDP-4-oxo-L-rhamnose | cytosol | 5.1.3.13 | 695562_._4_._peg_._1687 | -
rxn02003_c: dTDP-6-deoxy-L-mannose:NADP+ 4-oxidoreductase | NADP + dTDP-rhamnose ⇌ NADPH + H+ + dTDP-4-oxo-L-rhamnose | cytosol | 1.1.1.133 | (695562_._4_._peg_._1683 or 695562_._4_._peg_._1686) or (695562_._4_._peg_._1683 or 695562_._4_._peg_._1686) | -
rxn01593_c: ATP:streptomycin 6-phosphotransferase | ATP + Streptomycin ⇌ ADP + Streptomycin 6-phosphate | cytosol | 2.7.1.72 | 695562_._4_._peg_._1890 or 695562_._4_._peg_._1891 | -